yeast_model (ImNotaGit/MTA): genome-scale metabolic model of Saccharomyces cerevisiae S288C
File yeast_model.mat in the GitHub repository ImNotaGit/MTA.

The model has 1577 reactions, 1228 metabolites and 904 genes. Metabolites by compartment: cytosol 634, mitochondrion 241, extracellular space 164, peroxisome 80, nucleus 40, endoplasmic reticulum 28, vacuole 24, Golgi apparatus 17.

Subsystems (reactions, genes):
- Exchange: 165, 0
- Transport Extracellular: 154, 100
- Transport Mitochondrial: 121, 21
- Nucleotide Salvage Pathway: 83, 30
- Sphingolipid Metabolism: 63, 21
- Fatty Acid Biosynthesis: 63, 22
- Purine and Pyrimidine Biosynthesis: 52, 49
- Sterol Metabolism: 49, 32
- Tyrosine Tryptophan and Phenylalanine Metabolism: 44, 35
- Transport Peroxisomal: 44, 4
- Phospholipid Biosynthesis: 44, 39
- Fatty Acid Degradation: 42, 7
- tRNA charging: 35, 37
- Arginine and Proline Metabolism: 33, 25
- Transport Nuclear: 28, 0
- Folate Metabolism: 28, 21
- Alternate Carbon Metabolism: 27, 42
- Complex Alcohol Metabolism: 27, 18
- Transport Vacuolar: 26, 10
- NAD Biosynthesis: 24, 13
- GlycolysisGluconeogenesis: 22, 29
- Pantothenate and CoA Biosynthesis: 21, 14
- Methionine Metabolism: 20, 16
- Threonine and Lysine Metabolism: 19, 12
- Valine Leucine and Isoleucine Metabolism: 19, 10
- Glycine and Serine Metabolism: 19, 17
- Oxidative Phosphorylation: 19, 75
- Pyruvate Metabolism: 18, 21
- Quinone Biosynthesis: 17, 9
- Glutamate metabolism: 17, 18
- Transport Endoplasmic Reticular: 16, 0
- Riboflavin Metabolism: 14, 11
- Thiamine Metabolism: 14, 6
- Histidine Metabolism: 14, 16
- Other Amino Acid Metabolism: 13, 19
- Citric Acid Cycle: 13, 22
- Porphyrin and Chlorophyll Metabolism: 13, 14
- Galactose metabolism: 13, 12
- Pentose Phosphate Pathway: 13, 16
- Glycerolipid Metabolism: 12, 18
- Other: 10, 11
- Cysteine Metabolism: 10, 10
- Anaplerotic reactions: 10, 11
- Alanine and Aspartate Metabolism: 9, 11
- Pyridoxine Metabolism: 9, 2
- Phospholipid Metabolism: 8, 7
- Glycoprotein Metabolism: 7, 16
- Transport Golgi Apparatus: 6, 2
- Fructose and Mannose Metabolism: 6, 6
- Glutamine Metabolism: 4, 6
- Nitrogen Metabolism: 3, 4
- Arabinose Metabolism: 3, 3
- Fatty Acid Metabolism: 3, 3
- Xylose Metabolism: 3, 3
- Starch and Sucrose Metabolism: 2, 4
- Asparagine metabolism: 2, 5
- Methane Metabolism: 2, 4
- Anaplerotic Reactions: 1, 2
- Taurine Metabolism: 1, 1

Biomass reaction biomass_SC5_notrace: 1.1348 1-3-beta-D-Glucan + 0.4588 L-Alanine + 0.046 AMP + 0.1607 L-Arginine + 0.1017 L-Asparagine + 0.2975 L-Aspartate + 59.276 ATP + 0.0447 CMP + 0.0066 L-Cysteine + 0.0036 dAMP + 0.0024 dCMP + 0.0024 dGMP + 0.0036 dTMP + 0.0007 Ergosterol + 0.1054 L-Glutamine + 0.3018 L-Glutamate + 0.2904 Glycine + 0.5185 Glycogen + 0.046 GMP + 59.276 H2O + 0.0663 L-Histidine + 0.1927 L-Isoleucine + 0.2964 L-Leucine + 0.2862 L-Lysine + 0.8079 Mannan + 0.0507 L-Methionine + 6e-06 Phosphatidate-yeast-specific + 6e-05 Phosphatidylcholine-yeast-specific + 4.5e-05 phosphatidylethanolamine-yeast-specific + 0.1339 L-Phenylalanine + 0.1647 L-Proline + 1.7e-05 phosphatidylserine-yeast-specific + 5.3e-05 phosphatidyl-1D-myo-inositol-yeast-specific + 0.00099 Riboflavin + 0.1854 L-Serine + 0.02 Sulfate + 0.1914 L-Threonine + 0.0234 Trehalose + 6.6e-05 triglyceride-yeast-specific + 0.0284 L-Tryptophan + 0.102 L-Tyrosine + 0.0599 UMP + 0.2646 L-Valine + 0.0015 zymosterol => 59.276 ADP + 58.7 H + 59.305 Phosphate